Cardiolipin Biosynthesis CL(12:0/14:0/15:0/19:0) (PW266135)

Organism: Mus musculus
Category: Metabolic
Propagated by homology from PW191643

Summary:
Cardiolipin (CL) is an important component of the inner mitochondrial membrane where it constitutes about 20% of the total lipid composition. It is essential for the optimal function of numerous enzymes that are involved in mitochondrial energy metabolism (Wikipedia). Cardiolipin biosynthesis occurs mainly in the mitochondria, but there also exists an alternative synthesis route for CDP-diacylglycerol that takes place in the endoplasmic reticulum. This second route may supplement this pathway. All membrane-localized enzymes are coloured dark green in the image. First, dihydroxyacetone phosphate (or glycerone phosphate) from glycolysis is used by the cytosolic enzyme glycerol-3-phosphate dehydrogenase [NAD(+)] to synthesize sn-glycerol 3-phosphate. Second, the mitochondrial outer membrane enzyme glycerol-3-phosphate acyltransferase esterifies an acyl-group to the sn-1 position of sn-glycerol 3-phosphate to form 1-acyl-sn-glycerol 3-phosphate (lysophosphatidic acid or LPA). Third, the enzyme 1-acyl-sn-glycerol-3-phosphate acyltransferase converts LPA into phosphatidic acid (PA or 1,2-diacyl-sn-glycerol 3-phosphate) by esterifying an acyl-group to the sn-2 position of the glycerol backbone. PA is then transferred to the inner mitochondrial membrane to continue cardiolipin synthesis. Fourth, magnesium-dependent phosphatidate cytidylyltransferase catalyzes the conversion of PA into CDP-diacylglycerol. Fifth, CDP-diacylglycerol--glycerol-3-phosphate 3-phosphatidyltransferase synthesizes phosphatidylglycerophosphate (PGP). Sixth, phosphatidylglycerophosphatase and protein-tyrosine phosphatase dephosphorylates PGP to form phosphatidylglycerol (PG). Last, cardiolipin synthase catalyzes the synthesis of cardiolipin by transferring a phosphatidyl group from a second CDP-diacylglycerol to PG. It requires a divalent metal cation cofactor.

Reactions among these elements:
1. Dihydroxyacetone phosphate + NADH => Glycerol 3-phosphate + NAD; catalyst: Glycerol-3-phosphate dehydrogenase [NAD(+)], cytoplasmic (Gpd1)
2. Lauroyl-CoA + Glycerol 3-phosphate => Coenzyme A + LysoPA(12:0/0:0); catalyst: Glycerol-3-phosphate acyltransferase (Gpam), glycerol-3-phosphate acyltransferase

Proteins:
Glycerol-3-phosphate dehydrogenase [NAD(+)], cytoplasmic (Gpd1, P13707); Glycerol-3-phosphate dehydrogenase [NAD(+)], cytoplasmic (Gpd1, Q5DTS5); 1-Acyl-sn-glycerol-3-phosphate acyltransferase epsilon (Agpat5, Q9D1E8); 1-acyl-sn-glycerol-3-phosphate acyltransferase epsilon (Agpat5, Q8CGN6); Phosphatidate cytidylyltransferase 2 (Cds2, Q99L43); Phosphatidate cytidylyltransferase 2 (Cds2, Q6NSU1); CDP-diacylglycerol--glycerol-3-phosphate 3-phosphatidyltransferase, mitochondrial (Pgs1, Q8BHF7); CDP-diacylglycerol--glycerol-3-phosphate 3-phosphatidyltransferase, mitochondrial (Pgs1, Q8R4R7); Phosphatidylglycerophosphatase and protein-tyrosine phosphatase 1 (Ptpmt1, Q66GT5); Phosphatidylglycerophosphatase and protein-tyrosine phosphatase 1 (Ptpmt1, Q9D622); Glycerol-3-phosphate acyltransferase; Cardiolipin synthase

Genes in the diagram:
Gpam, Crls1

Metabolites:
CDP-DG(12:0/14:0); Coenzyme A; Cytidine monophosphate; Cytidine triphosphate; Dihydroxyacetone phosphate; Glycerol 3-phosphate; Hydrogen Ion; Lauroyl-CoA; LysoPA(12:0/0:0); NAD; NADH; PA(12:0/14:0); PG(16:0/16:0); PGP(12:0/14:0); Phosphate; Pyrophosphate; Tetradecanoyl-CoA ; Water